# Biosynthesis of nucleotide sugars - Lacticaseibacillus casei 12A
KEGG pathway lcx01250
Organism: Lacticaseibacillus casei 12A (Prokaryotes > Bacteria > Bacilli > Lacticaseibacillus)
Projected from a reference pathway through KEGG orthologs, so not all of it need apply to this organism.
Class: Pathway map

UDP-MurNAc biosynthesis, Fru-6P => UDP-MurNAc (module M00995, complete in this genome)
(1) D-Fructose 6-phosphate => D-Glucosamine 6-phosphate. L-Glutamine + D-Fructose 6-phosphate <=> L-Glutamate + D-Glucosamine 6-phosphate (R00768, EC 2.6.1.16). Catalysed by glutamine---fructose-6-phosphate transaminase (isomerizing): LCA12A_2311.
(2) D-Glucosamine 6-phosphate => alpha-D-Glucosamine 1-phosphate. alpha-D-Glucosamine 1-phosphate <=> D-Glucosamine 6-phosphate (R02060, EC 5.4.2.10). Catalysed by phosphoglucosamine mutase: LCA12A_2309.
(3) alpha-D-Glucosamine 1-phosphate => N-Acetyl-alpha-D-glucosamine 1-phosphate. Acetyl-CoA + alpha-D-Glucosamine 1-phosphate <=> CoA + N-Acetyl-alpha-D-glucosamine 1-phosphate (R05332, EC 2.3.1.157). Catalysed by bifunctional UDP-N-acetylglucosamine pyrophosphorylase / glucosamine-1-phosphate N-acetyltransferase: LCA12A_0255.
(4) N-Acetyl-alpha-D-glucosamine 1-phosphate => UDP-N-acetyl-alpha-D-glucosamine. UTP + N-Acetyl-alpha-D-glucosamine 1-phosphate <=> Diphosphate + UDP-N-acetyl-alpha-D-glucosamine (R00416, EC 2.7.7.23). Catalysed by bifunctional UDP-N-acetylglucosamine pyrophosphorylase / glucosamine-1-phosphate N-acetyltransferase: LCA12A_0255.
(5) UDP-N-acetyl-alpha-D-glucosamine => UDP-N-acetyl-3-(1-carboxyvinyl)-D-glucosamine. Phosphoenolpyruvate + UDP-N-acetyl-alpha-D-glucosamine <=> UDP-N-acetyl-3-(1-carboxyvinyl)-D-glucosamine + Orthophosphate (R00660, EC 2.5.1.7). Catalysed by UDP-N-acetylglucosamine 1-carboxyvinyltransferase: LCA12A_0240.
(6) UDP-N-acetyl-3-(1-carboxyvinyl)-D-glucosamine => UDP-N-acetylmuramate. UDP-N-acetylmuramate + NAD+ <=> UDP-N-acetyl-3-(1-carboxyvinyl)-D-glucosamine + NADH + H+ (R03191, EC 1.3.1.98). Catalysed by UDP-N-acetylmuramate dehydrogenase: LCA12A_2294. Alternatively: UDP-N-acetylmuramate + NADP+ <=> UDP-N-acetyl-3-(1-carboxyvinyl)-D-glucosamine + NADPH + H+ (R03192, EC 1.3.1.98). Catalysed by UDP-N-acetylmuramate dehydrogenase: LCA12A_2294.

UDP-Glc biosynthesis, Glc => UDP-Glc (module M00549, complete in this genome)
(1) alpha-D-Glucose => alpha-D-Glucose 6-phosphate. ATP + alpha-D-Glucose <=> ADP + alpha-D-Glucose 6-phosphate (R01786, EC 2.7.1.2). Catalysed by glucokinase: LCA12A_1224.
(2) alpha-D-Glucose 6-phosphate => D-Glucose 1-phosphate. D-Glucose 1-phosphate <=> alpha-D-Glucose 6-phosphate (R00959, EC 5.4.2.2). Catalysed by phosphoglucomutase: LCA12A_2237.
(3) D-Glucose 1-phosphate => UDP-glucose. UTP + D-Glucose 1-phosphate <=> Diphosphate + UDP-glucose (R00289, EC 2.7.7.9). Catalysed by UTP--glucose-1-phosphate uridylyltransferase: LCA12A_2381.

UDP-Gal biosynthesis, Gal => UDP-Gal (module M00554, complete in this genome)
(1) alpha-D-Galactose => alpha-D-Galactose 1-phosphate. ATP + alpha-D-Galactose <=> ADP + alpha-D-Galactose 1-phosphate (R01092, EC 2.7.1.6). Catalysed by galactokinase: LCA12A_1696.
(2) alpha-D-Galactose 1-phosphate => UDP-alpha-D-galactose. UDP-glucose + alpha-D-Galactose 1-phosphate <=> D-Glucose 1-phosphate + UDP-alpha-D-galactose (R00955, EC 2.7.7.12). Catalysed by UDPglucose--hexose-1-phosphate uridylyltransferase: LCA12A_1698.

UDP-Galf biosynthesis, UDP-Glc => UDP-Galf (module M01004, complete in this genome)
(1) UDP-glucose <=> UDP-alpha-D-galactose (R00291, EC 5.1.3.2). Catalysed by UDP-glucose 4-epimerase: LCA12A_0138, LCA12A_1697.
(2) UDP-alpha-D-galactose <=> UDP-alpha-D-galactofuranose (R00505, EC 5.4.99.9). Catalysed by UDP-galactopyranose mutase: LCA12A_0163.

Further reactions
  dTDP-glucose => dTDP-4-oxo-6-deoxy-D-glucose. dTDP-glucose <=> dTDP-4-oxo-6-deoxy-D-glucose + H2O (R06513, EC 4.2.1.46). Catalysed by dTDP-glucose 4,6-dehydratase: LCA12A_0166.
  D-Fructose 6-phosphate <=> D-Mannose 6-phosphate. D-Mannose 6-phosphate <=> D-Fructose 6-phosphate (R00772, EC 5.3.1.8). Catalysed by mannose-6-phosphate isomerase: LCA12A_2524.
  D-Ribulose 5-phosphate => D-Arabinose 5-phosphate. D-Arabinose 5-phosphate <=> D-Ribulose 5-phosphate (R01530, EC 5.3.1.13). Catalysed by arabinose-5-phosphate isomerase: LCA12A_0399.
  UDP-N-acetyl-alpha-D-glucosamine <=> UDP-N-acetyl-D-mannosamine (R00420, EC 5.1.3.14). Catalysed by UDP-N-acetylglucosamine 2-epimerase (non-hydrolysing): LCA12A_2134.
  D-Glucose 1-phosphate => ADP-glucose. ATP + D-Glucose 1-phosphate <=> Diphosphate + ADP-glucose (R00948, EC 2.7.7.27). Catalysed by glucose-1-phosphate adenylyltransferase: LCA12A_1671, LCA12A_1672.
  alpha-D-Glucose 6-phosphate <=> D-Fructose 6-phosphate (R13199, EC 5.3.1.9). Catalysed by glucose-6-phosphate isomerase: LCA12A_0958.
  UDP-L-arabinose <=> UDP-L-arabinofuranose (R09009, EC 5.4.99.9). Catalysed by UDP-galactopyranose mutase: LCA12A_0163.

Modules complete in this genome
  UDP-Glc biosynthesis, Glc => UDP-Glc (M00549)
  UDP-Gal biosynthesis, Gal => UDP-Gal (M00554)
  UDP-GlcNAc biosynthesis, prokaryotes, Fru-6P => UDP-GlcNAc (M00909)
  UDP-MurNAc biosynthesis, Fru-6P => UDP-MurNAc (M00995)
  UDP-Galf biosynthesis, UDP-Glc => UDP-Galf (M01004)
